# Tyrosine Biosynthesis (PW327432)

Organism: Bacteroides sp. 4_1_36
Category: Metabolic
Propagated by homology from PW000806

## Description
Tyrosine is one of the amino acid used in protein synthesis. The tyrosine biosynthesis pathways is connected with the chorismate biosynthesis pathway. Chorismate biosynthesis produce the chorismate, which can further be converted to prephenate by T-protein. Combined with cofactor, NAD, prephenate has been further converted to 4-Hydroxyphenylpyruvic acid by T-protein with generated NADH and carbon dioxide. Tyrosine aminotransferase catalyzes 4-Hydroxyphenylpyruvic acid to tyrosine, and also converts glutamic acid to oxoglutaric acid. Tyrosine will be further catalyzed into various molecules such as 2-iminoacetate, p-Cresol, 5'Deoxyadenosine and L-Methionine; or it will be exported from cell via the lysine exporter.